One subsystem of Escherichia coli 042 (maitevs/proyecto_redes), a genome-scale metabolic model of Escherichia coli 042: 109 reactions.
The model file names no subsystems; reactions are grouped by the subsystem or pathway that their identifiers have in BiGG, VMH, KEGG or MetaCyc, so a group may be only a fragment of its pathway.

reaction | equation | compartment | EC | gene rule | PMID
Acetaldehyde Reversible Transport, periplasmatic | Acetaldehyde [periplasm] <-> Acetaldehyde [cytosol] | several | - | - | -
Adenosylcobalamin transport via ABC system, periplasmatic | Adenosylcobalamin [periplasm] + ATP-energy [cytosol] + Water [cytosol] -> Adenosylcobalamin [cytosol] + ADP [cytosol] + Proton [cytosol] + Hydrogenphosphate [cytosol] | several | - | - | -
L-aspartate transport via ABC system, periplasmatic | L-aspartate [periplasm] + ATP-energy [cytosol] + Water [cytosol] -> ADP [cytosol] + L-aspartate [cytosol] + Proton [cytosol] + Hydrogenphosphate [cytosol] | several | 3.6.3.21 | - | -
Cob(1)alamin transport via ABC system, periplasmatic | ATP-energy [cytosol] + Cob(I)alamin [periplasm] + Water [cytosol] -> ADP [cytosol] + Cob(I)alamin [cytosol] + Proton [cytosol] + Hydrogenphosphate [cytosol] | several | 3.6.3.33 | - | -
L-cysteinylglycine transport via ABC system, periplasmatic | ATP-energy [cytosol] + L-cysteinylglycine [periplasm] + Water [cytosol] -> ADP [cytosol] + L-cysteinylglycine [cytosol] + Proton [cytosol] + Hydrogenphosphate [cytosol] | several | - | - | -
CO2 Transporter via Diffusion, periplasmatic | Carbon dioxide [periplasm] <-> Carbon dioxide [cytosol] | several | - | - | -
D-Lactate Transport via Proton Symport, periplasmatic | Proton [periplasm] + D-lactate [periplasm] <-> Proton [cytosol] + D-lactate [cytosol] | several | - | - | -
Ethanol reversible transport via proton symport, periplasmatic | Ethanol [periplasm] + Proton [periplasm] <-> Ethanol [cytosol] + Proton [cytosol] | several | - | - | -
L-glutamate transport via ABC system, periplasmatic | ATP-energy [cytosol] + L-glutamate [periplasm] + Water [cytosol] -> ADP [cytosol] + L-glutamate [cytosol] + Proton [cytosol] + Hydrogenphosphate [cytosol] | several | 3.6.3.21 | - | -
4-aminobutyrate/glutamate antiport, periplasmatic | 4-Aminobutanoate [cytosol] + L-glutamate [periplasm] <-> 4-Aminobutanoate [periplasm] + L-glutamate [cytosol] | several | - | - | -
4-aminobutyrate reversible transport in via proton symport, irreversible, periplasmatic | 4-Aminobutanoate [periplasm] + Proton [periplasm] -> 4-Aminobutanoate [cytosol] + Proton [cytosol] | several | - | - | -
Glycine betaine transport via ABC system, periplasmatic | ATP-energy [cytosol] + Glycine betaine [periplasm] + Water [cytosol] -> ADP [cytosol] + Glycine betaine [cytosol] + Proton [cytosol] + Hydrogenphosphate [cytosol] | several | - | - | -
H2O Transport via Diffusion, periplasmatic | Water [periplasm] <-> Water [cytosol] | several | - | - | -
L-isoleucine transport via ABC system, periplasmatic | ATP-energy [cytosol] + Water [cytosol] + L-isoleucine [periplasm] -> ADP [cytosol] + Proton [cytosol] + L-isoleucine [cytosol] + Hydrogenphosphate [cytosol] | several | - | - | -
L-isoleucine reversible transport via proton symport, periplasmatic | Proton [periplasm] + L-isoleucine [periplasm] <-> Proton [cytosol] + L-isoleucine [cytosol] | several | - | - | -
L-leucine transport via ABC system, periplasmatic | ATP-energy [cytosol] + Water [cytosol] + L-leucine [periplasm] -> ADP [cytosol] + Proton [cytosol] + L-leucine [cytosol] + Hydrogenphosphate [cytosol] | several | - | - | -
L-leucine reversible transport via proton symport, periplasmatic | Proton [periplasm] + L-leucine [periplasm] <-> Proton [cytosol] + L-leucine [cytosol] | several | - | - | -
L-Lactate Reversible Transport via Proton Symport, periplasmatic | Proton [periplasm] + L-lactate [periplasm] <-> Proton [cytosol] + L-lactate [cytosol] | several | - | - | -
Maltohexaose transport via ABC system, periplasmatic | ATP-energy [cytosol] + Water [cytosol] + Maltohexaose [periplasm] -> ADP [cytosol] + Proton [cytosol] + Maltohexaose [cytosol] + Hydrogenphosphate [cytosol] | several | - | - | -
Maltotriose transport via ABC system, periplasmatic | ATP-energy [cytosol] + Water [cytosol] + Maltotriose [periplasm] -> ADP [cytosol] + Proton [cytosol] + Maltotriose [cytosol] + Hydrogenphosphate [cytosol] | several | 3.6.3 | - | -
Maltose transport via ABC system, periplasmatic | ATP-energy [cytosol] + Water [cytosol] + Maltose [periplasm] -> ADP [cytosol] + Proton [cytosol] + Maltose [cytosol] + Hydrogenphosphate [cytosol] | several | 3.6.3.19 | - | -
D-methionine transport via ABC system, periplasmatic | ATP-energy [cytosol] + Water [cytosol] + D-Methionine [periplasm] -> ADP [cytosol] + Proton [cytosol] + D-Methionine [cytosol] + Hydrogenphosphate [cytosol] | several | - | - | -
L-methionine S-oxide transport via ABC system, periplasmatic | ATP-energy [cytosol] + Water [cytosol] + L-Methionine Sulfoxide [periplasm] -> ADP [cytosol] + Proton [cytosol] + L-Methionine Sulfoxide [cytosol] + Hydrogenphosphate [cytosol] | several | - | - | -
L-methionine R-oxide transport via ABC system, periplasmatic | ATP-energy [cytosol] + Water [cytosol] + L-methionine-R-sulfoxide [periplasm] -> ADP [cytosol] + Proton [cytosol] + L-methionine-R-sulfoxide [cytosol] + Hydrogenphosphate [cytosol] | several | - | - | -
L-methionine transport via ABC system, periplasmatic | ATP-energy [cytosol] + Water [cytosol] + L-methionine [periplasm] -> ADP [cytosol] + Proton [cytosol] + L-methionine [cytosol] + Hydrogenphosphate [cytosol] | several | - | - | -
Nitrate transport in via proton symport, periplasmatic | Proton [periplasm] + Nitrate [periplasm] -> Proton [cytosol] + Nitrate [cytosol] | several | - | - | -
L-proline transport via ABC system, periplasmatic | ATP-energy [cytosol] + Water [cytosol] + L-proline [periplasm] -> ADP [cytosol] + Proton [cytosol] + Hydrogenphosphate [cytosol] + L-proline [cytosol] | several | - | - | -
Na+/Proline-L Symporter, periplasmatic | Sodium [periplasm] + L-proline [periplasm] -> Sodium [cytosol] + L-proline [cytosol] | several | - | - | -
Putrescine-ABC transport, periplasmatic | ATP-energy [cytosol] + Water [cytosol] + Putrescine [periplasm] -> ADP [cytosol] + Proton [cytosol] + Hydrogenphosphate [cytosol] + Putrescine [cytosol] | several | 3.6.3.31 | - | -
Spermidine transport via ABC system, periplasmatic | ATP-energy [cytosol] + Water [cytosol] + Spermidine [periplasm] -> ADP [cytosol] + Proton [cytosol] + Hydrogenphosphate [cytosol] + Spermidine [cytosol] | several | 3.6.3.31 | - | -
L-tyrosine reversible transport via proton symport, periplasmatic | Proton [periplasm] + L-tyrosine [periplasm] <-> Proton [cytosol] + L-tyrosine [cytosol] | several | - | - | -
L-valine transport via ABC system, periplasmatic | ATP-energy [cytosol] + Water [cytosol] + L-valine [periplasm] -> ADP [cytosol] + Proton [cytosol] + Hydrogenphosphate [cytosol] + L-valine [cytosol] | several | - | - | -
L-valine reversible transport via proton symport, periplasmatic | Proton [periplasm] + L-valine [periplasm] <-> Proton [cytosol] + L-valine [cytosol] | several | - | - | -
Acetoacetate Transport via Proton Symport, periplasmatic | Acetoacetate [periplasm] + Proton [periplasm] <-> Acetoacetate [cytosol] + Proton [cytosol] | several | - | - | -
N-Acetyl-D-glucosamine transport via PEP:Pyr PTS, periplasmatic | N-acetyl-D-glucosamine [periplasm] + Phosphoenolpyruvate [cytosol] -> N-acetyl-D-glucosamine 6-phosphate(2-) [cytosol] + Pyruvate [cytosol] | several | - | - | -
2-oxoglutarate reversible transport via symport, periplasmatic | 2-Oxoglutarate [periplasm] + Proton [periplasm] <-> 2-Oxoglutarate [cytosol] + Proton [cytosol] | several | - | - | -
Arbutin transport via PEP:Pyr PTS, periplasmatic | Arbutin [periplasm] + Phosphoenolpyruvate [cytosol] -> Arbutin 6-phosphate [cytosol] + Pyruvate [cytosol] | several | - | - | -
L-arabinose transport via ABC system, periplasmatic | L-arabinose [periplasm] + ATP-energy [cytosol] + Water [cytosol] -> ADP [cytosol] + L-arabinose [cytosol] + Proton [cytosol] + Hydrogenphosphate [cytosol] | several | 3.6.3.17 | - | -
Butanesulfonate transport via ABC system, periplasmatic | ATP-energy [cytosol] + Butanesulfonate [periplasm] + Water [cytosol] -> ADP [cytosol] + Butanesulfonate [cytosol] + Proton [cytosol] + Hydrogenphosphate [cytosol] | several | - | - | -
Butyrate Transport via Proton Symport, Reversible, periplasmatic | Butyrate [periplasm] + Proton [periplasm] <-> Butyrate [cytosol] + Proton [cytosol] | several | - | - | -
Ethanesulfonate transport via ABC system, periplasmatic | ATP-energy [cytosol] + Ethanesulfonate [periplasm] + Water [cytosol] -> ADP [cytosol] + Ethanesulfonate [cytosol] + Proton [cytosol] + Hydrogenphosphate [cytosol] | several | - | - | -
D-fructose transport via PEP:Pyr PTS, periplasmatic | D-Fructose [periplasm] + Phosphoenolpyruvate [cytosol] -> D-Fructose 1-phosphate [cytosol] + Pyruvate [cytosol] | several | - | - | -
Galactitol transport via PEP:Pyr PTS, periplasmatic | Galactitol [periplasm] + Phosphoenolpyruvate [cytosol] -> Galactitol 1-phosphate [cytosol] + Pyruvate [cytosol] | several | - | - | -
D-galactose transport via ABC system, periplasmatic | ATP-energy [cytosol] + D-Galactose [periplasm] + Water [cytosol] -> ADP [cytosol] + D-Galactose [cytosol] + Proton [cytosol] + Hydrogenphosphate [cytosol] | several | 3.6.3.17 | - | -
D-glucosamine transport via PEP:Pyr PTS, periplasmatic | D-Glucosamine [periplasm] + Phosphoenolpyruvate [cytosol] -> D-Glucosamine 6-phosphate [cytosol] + Pyruvate [cytosol] | several | - | - | -
D-glucose transport via ABC system, periplasmatic | ATP-energy [cytosol] + D-glucose [periplasm] + Water [cytosol] -> ADP [cytosol] + D-glucose [cytosol] + Proton [cytosol] + Hydrogenphosphate [cytosol] | several | 3.6.3.17 | - | -
D-glucose transport via PEP:Pyr PTS, periplasmatic | D-glucose [periplasm] + Phosphoenolpyruvate [cytosol] -> D-Glucose 6-phosphate [cytosol] + Pyruvate [cytosol] | several | - | - | -
L-glutamine transport via ABC system, periplasmatic | ATP-energy [cytosol] + L-glutamine [periplasm] + Water [cytosol] -> ADP [cytosol] + L-glutamine [cytosol] + Proton [cytosol] + Hydrogenphosphate [cytosol] | several | 3.6.3.21 | - | -
Sn-Glycerol 3-phosphate transport via ABC system, periplasmatic | ATP-energy [cytosol] + Glycerol 3-phosphate [periplasm] + Water [cytosol] -> ADP [cytosol] + Glycerol 3-phosphate [cytosol] + Proton [cytosol] + Hydrogenphosphate [cytosol] | several | 3.6.3.20 | - | -
Glycerol Transport via Channel, periplasmatic | Glycerol [cytosol] <-> Glycerol [periplasm] | several | - | - | -
H+/K+ Gastric/Non-Gastric P-ATPase And ABC ATPase, periplasmatic | ATP-energy [cytosol] + Water [cytosol] + Potassium [periplasm] -> ADP [cytosol] + Proton [periplasm] + Potassium [cytosol] + Hydrogenphosphate [cytosol] | several | 3.6.3.10, 3.6.3.12 | - | -
Indole transport via proton symport, reversible, periplasmatic | Proton [periplasm] + Indole [periplasm] <-> Proton [cytosol] + Indole [cytosol] | several | - | - | -
Isethionate transport via ABC system, periplasmatic | ATP-energy [cytosol] + Water [cytosol] + Isethionic acid [periplasm] -> ADP [cytosol] + Proton [cytosol] + Isethionic acid [cytosol] + Hydrogenphosphate [cytosol] | several | - | - | -
L-cysteate transport via ABC system, periplasmatic | L-cysteate(1-) [periplasm] + ATP-energy [cytosol] + Water [cytosol] -> L-cysteate(1-) [cytosol] + ADP [cytosol] + Proton [cytosol] + Hydrogenphosphate [cytosol] | several | - | - | -
Maltose transport via PEP:Pyr PTS, periplasmatic | Maltose [periplasm] + Phosphoenolpyruvate [cytosol] -> Maltose 6-phosphate [cytosol] + Pyruvate [cytosol] | several | - | - | -
D-mannose transport via PEP:Pyr PTS, periplasmatic | D-Mannose [periplasm] + Phosphoenolpyruvate [cytosol] -> D-Mannose 6-phosphate [cytosol] + Pyruvate [cytosol] | several | - | - | -
Mannitol transport via PEP:Pyr PTS, periplasmatic | D-Mannitol [periplasm] + Phosphoenolpyruvate [cytosol] -> D-Mannitol 1-phosphate [cytosol] + Pyruvate [cytosol] | several | - | - | -
Manganese transport in via proton symport, periplasmatic | Proton [periplasm] + Mn2+ [periplasm] -> Proton [cytosol] + Mn2+ [cytosol] | several | - | - | -
Methanesulfonate transport via ABC system (periplasm), periplasmatic | ATP-energy [cytosol] + Water [cytosol] + Methanesulfonate [periplasm] -> ADP [cytosol] + Proton [cytosol] + Methanesulfonate [cytosol] + Hydrogenphosphate [cytosol] | several | - | - | -
Nitrate transport via ABC system, periplasmatic | ATP-energy [cytosol] + Water [cytosol] + Nitrate [periplasm] -> ADP [cytosol] + Proton [cytosol] + Nitrate [cytosol] + Hydrogenphosphate [cytosol] | several | 3.6.3.26 | - | -
D-ribose transport via ABC system, periplasmatic | ATP-energy [cytosol] + Water [cytosol] + D-ribose [periplasm] -> ADP [cytosol] + Proton [cytosol] + Hydrogenphosphate [cytosol] + D-ribose [cytosol] | several | 3.6.3.17 | - | -
Salicin transport via PEP:Pyr PTS, periplasmatic | Phosphoenolpyruvate [cytosol] + Salicin [periplasm] -> Pyruvate [cytosol] + Salicin 6-phosphate [cytosol] | several | - | - | -
D sorbitol transport via PEPPyr PTS, periplasmatic | Phosphoenolpyruvate [cytosol] + D-glucitol [periplasm] -> Pyruvate [cytosol] + D-Sorbitol 6-phosphate [cytosol] | several | - | - | -
Sucrose transport via PEP:Pyr PTS, periplasmatic | Phosphoenolpyruvate [cytosol] + Sucrose [periplasm] -> Pyruvate [cytosol] + Sucrose 6-phosphate [cytosol] | several | - | - | -
Sulfoacetate transport via ABC system, periplasmatic | ATP-energy [cytosol] + Water [cytosol] + Sulfoacetate [periplasm] -> ADP [cytosol] + Proton [cytosol] + Hydrogenphosphate [cytosol] + Sulfoacetate [cytosol] | several | - | - | -
Taurine transport via ABC system, periplasmatic | ATP-energy [cytosol] + Water [cytosol] + Taurine [periplasm] -> ADP [cytosol] + Proton [cytosol] + Hydrogenphosphate [cytosol] + Taurine [cytosol] | several | 3.6.3.36 | - | -
L-threonine reversible transport via proton symport, periplasmatic | Proton [periplasm] + L-threonine [periplasm] <-> Proton [cytosol] + L-threonine [cytosol] | several | - | - | -
Trehalose transport via PEP:Pyr PTS, periplasmatic | Phosphoenolpyruvate [cytosol] + Trehalose [periplasm] -> Pyruvate [cytosol] + Alpha,alpha-Trehalose 6-phosphate [cytosol] | several | 2.7.1.69 | - | -
L-tryptophan reversible transport via proton symport, periplasmatic | Proton [periplasm] + L-tryptophan [periplasm] <-> Proton [cytosol] + L-tryptophan [cytosol] | several | - | - | -
Allatoin transport in via proton symport, periplasmatic | Allantoin [periplasm] + Proton [periplasm] <-> Allantoin [cytosol] + Proton [cytosol] | several | - | - | -
Cytosine transport in via proton symport, periplasmatic | Cytosine [periplasm] + Proton [periplasm] -> Cytosine [cytosol] + Proton [cytosol] | several | - | - | -
2-dehydro-3-deoxy-D-gluconate transport via proton symport, reversible, periplasmatic | 2-Dehydro-3-deoxy-D-gluconate [periplasm] + Proton [periplasm] <-> 2-Dehydro-3-deoxy-D-gluconate [cytosol] + Proton [cytosol] | several | - | - | -
D-gluconate transport via proton symport, reversible, periplasmatic | D-gluconate [periplasm] + Proton [periplasm] <-> D-gluconate [cytosol] + Proton [cytosol] | several | - | - | -
Thiamine transport via ABC system, periplasmatic | ATP-energy [cytosol] + Water [cytosol] + Thiamin [periplasm] -> ADP [cytosol] + Proton [cytosol] + Hydrogenphosphate [cytosol] + Thiamin [cytosol] | several | - | - | -
Uracil transport in via proton symport, periplasmatic | Proton [periplasm] + Uracil [periplasm] -> Proton [cytosol] + Uracil [cytosol] | several | - | - | -
Xanthine transport in via proton symport, periplasmatic | Proton [periplasm] + Xanthine [periplasm] -> Proton [cytosol] + Xanthine [cytosol] | several | - | - | -
D-xylose transport via ABC system, periplasmatic | ATP-energy [cytosol] + Water [cytosol] + Aldehydo-D-xylose [periplasm] -> ADP [cytosol] + Proton [cytosol] + Hydrogenphosphate [cytosol] + Aldehydo-D-xylose [cytosol] | several | - | - | -
Ornithine transport via ABC system, periplasmatic | ATP-energy [cytosol] + Water [cytosol] + L-Ornithine [periplasm] -> ADP [cytosol] + Proton [cytosol] + L-Ornithine [cytosol] + Hydrogenphosphate [cytosol] | several | 3.6.3.21 | - | -
L-asparagine reversible transport via proton symport, periplasmatic | L-asparagine [periplasm] + Proton [periplasm] <-> L-asparagine [cytosol] + Proton [cytosol] | several | - | - | -
Pantothenate sodium symporter, periplasmatic | Sodium [periplasm] + (R)-Pantothenate [periplasm] -> Sodium [cytosol] + (R)-Pantothenate [cytosol] | several | - | - | -
L-alanine transport in via proton symport, periplasmatic | L-alanine [periplasm] + Proton [periplasm] -> L-alanine [cytosol] + Proton [cytosol] | several | - | - | -
L-histidine transport via ABC system, periplasmatic | ATP-energy [cytosol] + Water [cytosol] + L-histidine [periplasm] -> ADP [cytosol] + Proton [cytosol] + L-histidine [cytosol] + Hydrogenphosphate [cytosol] | several | 3.6.3.21 | - | -
Galacturonate transport in via proton symport, periplasmatic | D-Galacturonate [cytosol] + Proton [cytosol] <-> D-Galacturonate [periplasm] + Proton [periplasm] | several | - | - | -
Glucuronate transport in via proton symport, periplasmatic | D-glucuronate [periplasm] + Proton [periplasm] <-> D-glucuronate [cytosol] + Proton [cytosol] | several | - | - | -
Cyanate transport via proton symport, periplasmatic | Cyanate [periplasm] + Proton [periplasm] -> Cyanate [cytosol] + Proton [cytosol] | several | - | - | -
Fumarate transport via proton symport (2 H), periplasmatic | Fumarate [periplasm] + 2 Proton [periplasm] -> Fumarate [cytosol] + 2 Proton [cytosol] | several | - | - | -
Malate transport via proton symport (2 H), periplasmatic | 2 Proton [periplasm] + (S)-Malate [periplasm] -> 2 Proton [cytosol] + (S)-Malate [cytosol] | several | - | - | -
Ethanolamine transport in via proton symport, periplasmatic | Ethanolamine [periplasm] + Proton [periplasm] -> Ethanolamine [cytosol] + Proton [cytosol] | several | - | - | -
Urea Transport via Facilitate Diffusion, periplasmatic | Urea [periplasm] <-> Urea [cytosol] | several | - | - | -
3-phenylpropionate transport via proton symport, reversible, periplasmatic | Proton [periplasm] + 3-phenylpropanoic acid [periplasm] <-> Proton [cytosol] + 3-phenylpropanoic acid [cytosol] | several | - | - | -
D-glucose transport in via proton symport, periplasmatic | D-glucose [periplasm] + Proton [periplasm] -> D-glucose [cytosol] + Proton [cytosol] | several | - | - | -
L-asparate transport via proton symport (3 H), periplasmatic | L-aspartate [periplasm] + 3 Proton [periplasm] -> L-aspartate [cytosol] + 3 Proton [cytosol] | several | - | - | -
Deoxyguanosine transport in via proton symport, periplasmatic | Deoxyguanosine [periplasm] + Proton [periplasm] -> Deoxyguanosine [cytosol] + Proton [cytosol] | several | - | - | -
Deoxyinosine transport in via proton symport, periplasmatic | Deoxyinosine [periplasm] + Proton [periplasm] -> Deoxyinosine [cytosol] + Proton [cytosol] | several | - | - | -
Deoxyuridine transport in via proton symport, periplasmatic | Deoxyuridine [periplasm] + Proton [periplasm] -> Deoxyuridine [cytosol] + Proton [cytosol] | several | - | - | -
Inosine Transport in via Proton Symport, Reversible, periplasmatic | Proton [periplasm] + Inosine [periplasm] <-> Proton [cytosol] + Inosine [cytosol] | several | - | - | -
Glucose-6-phosphate transport via phosphate antiport, periplasmatic | D-Glucose 6-phosphate [periplasm] + 2 Hydrogenphosphate [cytosol] -> D-Glucose 6-phosphate [cytosol] + 2 Hydrogenphosphate [periplasm] | several | - | - | -
Mannose-6-phosphate transport via phosphate antiport, periplasmatic | D-Mannose 6-phosphate [periplasm] + 2 Hydrogenphosphate [cytosol] -> D-Mannose 6-phosphate [cytosol] + 2 Hydrogenphosphate [periplasm] | several | - | - | -
Lactose transport via proton symport, periplasmatic | Proton [periplasm] + Lactose [periplasm] <-> Proton [cytosol] + Lactose [cytosol] | several | - | - | -
Cytidine transport in via proton symport, periplasmatic | Cytidine [periplasm] + Proton [periplasm] -> Cytidine [cytosol] + Proton [cytosol] | several | - | - | -
Carnitine/butyrobetaine antiporter, periplasmatic | L-Carnitine [periplasm] + 4-(trimethylammonio)butanoate [cytosol] <-> L-Carnitine [cytosol] + 4-(trimethylammonio)butanoate [periplasm] | several | - | - | -
L-idonate transport via proton symport, reversible, periplasmatic | Proton [periplasm] + L-Idonate [periplasm] <-> Proton [cytosol] + L-Idonate [cytosol] | several | 3.6.3 | - | -
Glycolate transport via proton symport, reversible, periplasmatic | Glycolate [periplasm] + Proton [periplasm] <-> Glycolate [cytosol] + Proton [cytosol] | several | - | - | -
D-fructuronate transport via proton symport, reversible, periplasmatic | D-Fructuronate [periplasm] + Proton [periplasm] <-> D-Fructuronate [cytosol] + Proton [cytosol] | several | - | - | -
L-lysine transport out via proton antiport (cytoplasm to extracellular), periplasmatic | Proton [periplasm] + L-lysine [cytosol] -> Proton [cytosol] + L-lysine [periplasm] | several | - | - | -
Lysine/Cadaverine antiporter, periplasmatic | 1,5-Diaminopentane [cytosol] + Proton [periplasm] + L-lysine [periplasm] <-> 1,5-Diaminopentane [periplasm] + Proton [cytosol] + L-lysine [cytosol] | several | - | - | -
Succinate transport via proton symport (2 H), periplasmatic | 2 Proton [periplasm] + Succinate [periplasm] -> 2 Proton [cytosol] + Succinate [cytosol] | several | - | - | -
Citrate transport via succinate antiport, periplasmatic | Citrate [periplasm] + Succinate [cytosol] <-> Citrate [cytosol] + Succinate [periplasm] | several | - | - | -
Succintate transport via proton symport (3 H), periplasmatic | 3 Proton [periplasm] + Succinate [periplasm] -> 3 Proton [cytosol] + Succinate [cytosol] | several | - | - | -

Subsystem: Transport, Inner Membrane